superpathway of chorismate metabolism in Shewanella baltica
Subsystem of Shewanella_baltica_S30_bc25__testmultiplegenomes_RAST_fbamodel_SEED_model (TheMEMOLab/SalmonMicrobialGenomeAtlas_SMGA), a genome-scale metabolic model of Shewanella baltica. It holds 5 reactions and 4 genes.
The model file names no subsystems; reactions are grouped by the subsystem or pathway that their identifiers have in BiGG, VMH, KEGG or MetaCyc, so a group may be only a fragment of its pathway.

1. 1,4-dihydroxy-2-naphthoate octaprenyltransferase (rxn08333_c0), EC 2.5.1.74
   1-4-Dihydroxy-2-naphthoate + Farnesylfarnesylgeraniol -> CO2 + PPi + 2-Demethylmenaquinol 8  (cytosol_0)
   Genes: Shewanella_baltica_S30_bc25__testmultiplegenomes.RAST.CDS.1529

2. S-adenosylmethione:2-demthylmenaquinole methyltransferase (menaquinone 8) (rxn08130_c0), EC 2.1.1.163
   S-Adenosyl-L-methionine + 2-Demethylmenaquinol 8 <-> S-Adenosyl-homocysteine + H+ + Menaquinol 8  (cytosol_0)
   Genes: Shewanella_baltica_S30_bc25__testmultiplegenomes.RAST.CDS.4152

3. 5 demethylubiquinone 8 methyltransferase (rxn08353_c0), EC 2.1.1.64
   S-Adenosyl-L-methionine + 2-Octaprenyl-3-methyl-5-hydroxy-6-methoxy-1,4-benzoquinol <-> S-Adenosyl-homocysteine + H+ + Ubiquinol-8  (cytosol_0)
   Genes: Shewanella_baltica_S30_bc25__testmultiplegenomes.RAST.CDS.2324

4. 2-Octaprenyl-6-methoxy-benzoquinol methylase (rxn09039_c0), EC 2.1.1.201
   S-Adenosyl-L-methionine + 2-Octaprenyl-6-methoxy-1,4-benzoquinol <-> S-Adenosyl-homocysteine + H+ + 2-Octaprenyl3-methyl-6-methoxy- 1,4-benzoquinol  (cytosol_0)
   Genes: Shewanella_baltica_S30_bc25__testmultiplegenomes.RAST.CDS.4152

5. GTP 7,8-8,9-dihydrolase (rxn00299_c0), EC 3.5.4.16
   H2O + GTP -> Formate + H+ + 7,8-Dihydroneopterin 3'-triphosphate  (cytosol_0)
   Genes: Shewanella_baltica_S30_bc25__testmultiplegenomes.RAST.CDS.4202

Genes: Shewanella_baltica_S30_bc25__testmultiplegenomes.RAST.CDS.1529, Shewanella_baltica_S30_bc25__testmultiplegenomes.RAST.CDS.2324, Shewanella_baltica_S30_bc25__testmultiplegenomes.RAST.CDS.4202, Shewanella_baltica_S30_bc25__testmultiplegenomes.RAST.CDS.4152